Lahtvee2016 - Automatically generated model for S. cerevisiae - temp38_1 (BioModels MODEL1511100028): Sphingoglycolipid metabolism
Organism: Saccharomyces cerevisiae
20 reactions.

reaction | equation | compartment | EC | gene rule | PMID
Inositol phosphosphingolipids phospholipase C | H2O + phosphatidylcholines → choline phosphate + diglycerides | cytosol | 3.1.4.- | - | -
Inositol phosphosphingolipids phospholipase C | diglycerides + inositol-phosphoryl-D-ceramide → 1-phosphatidyl-1D-myo-inositols + D-ceramide | cytosol | 3.1.4.- | - | -
Aureobasidin A resistance protein | 1-phosphatidyl-1D-myo-inositols + D-ceramide → diglycerides + inositol-phosphoryl-D-ceramide | cytosol | - | - | -
Mannosyl phosphorylinositol ceramide synthase regulatory protein CSG2 | GDP-mannose + inositol-phosphoryl-D-ceramide → mannose-inositol-P-D-ceramide | cytosol | - | - | -
Inositolphosphotransferase 1 | 1-phosphatidyl-1D-myo-inositols + mannose-inositol-P-D-ceramide → inositol-mannose-P-inositol-P-D-ceramide | cytosol | 2.-.-.- | - | -
Inositol phosphosphingolipids phospholipase C | H2O + inositol-phosphoryl-D-ceramide → 1D-myo-inositol 3-phosphate + D-ceramide | cytosol | 3.1.4.- | - | -
Aureobasidin A resistance protein | 1-phosphatidyl-1D-myo-inositols + P-ceramide → diglycerides + inositol-phosphoryl-P-ceramide | cytosol | - | - | -
Mannosyl phosphorylinositol ceramide synthase regulatory protein CSG2 | GDP-mannose + inositol-phosphoryl-P-ceramide → mannose-inositol-P-P-ceramide | cytosol | - | - | -
Inositolphosphotransferase 1 | 1-phosphatidyl-1D-myo-inositols + mannose-inositol-P-P-ceramide → inositol-mannose-P-inositol-P-P-ceramide | cytosol | 2.-.-.- | - | -
Inositol phosphosphingolipids phospholipase C | H2O + inositol-phosphoryl-P-ceramide → 1D-myo-inositol 3-phosphate + P-ceramide | cytosol | 3.1.4.- | - | -
Inositolphosphorylceramide-B C-26 hydroxylase | NADH + O2 + P-ceramide → NADP(+) + D-ceramide | cytosol | 1.-.-.- | - | -
Serine palmitoyltransferase 1 | palmitoyl-CoA + L-serine → 3-dehydrosphinganine + coenzyme A + CO2 | cytosol | 2.3.1.50 | - | -
3-ketodihydrosphingosine reductase TSC10 | 3-dehydrosphinganine + NADPH → sphinganine + NADP(+) | cytosol | 1.1.1.102 | - | -
Sphingosine N-acyltransferase LAC1 | sphinganine + C26-CoA → coenzyme A + D-ceramide | cytosol | 2.3.1.24 | - | -
Sphingoid long chain base kinase 4 | ATP + sphinganine → ADP + sphinganine 1-phosphate | cytosol | 2.7.1.91 | - | -
Sphingosine-1-phosphate phosphatase 1 | sphinganine 1-phosphate + H2O → sphinganine + phosphate | cytosol | 3.1.3.- | - | -
Sphingolipid C4-hydroxylase SUR2 | sphinganine + NADPH + O2 → phytosphingosine + NADP(+) + H2O | cytosol | 1.-.-.- | - | -
Sphingosine N-acyltransferase LAC1 | phytosphingosine + C26-CoA → coenzyme A + P-ceramide | cytosol | 2.3.1.24 | - | -
Sphingoid long chain base kinase 4 | ATP + phytosphingosine → ADP + phytosphingosine 1-phosphate | cytosol | 2.7.1.91 | - | -
Sphingosine-1-phosphate phosphatase 1 | phytosphingosine 1-phosphate + H2O → phytosphingosine + phosphate | cytosol | 3.1.3.- | - | -